Transport, Inner Membrane in an organism or community that the file does not name
Subsystem of bin90.mdl (vicru93/Community-scale-metabolic-modelling-in-AD), a genome-scale metabolic model of an organism or community that the file does not name. It holds 19 reactions and 33 genes.
The model file names no subsystems; reactions are grouped by the subsystem or pathway that their identifiers have in BiGG, VMH, KEGG or MetaCyc, so a group may be only a fragment of its pathway.

1. ADNt2r (rxn05318_c0)
   H+ [extracellular space] + Adenosine [extracellular space] <=> H+ [cytosol] + Adenosine [cytosol]
   Genes: bin90.fa_assembly.RAST.CDS.1347_mRNA and bin90.fa_assembly.RAST.CDS.1347

2. D-glucosamine transport via PEP:Pyr PTS (rxn05569_c0)
   Phosphoenolpyruvate [cytosol] + GLUM [extracellular space] <=> Pyruvate [cytosol] + D-Glucosamine phosphate [cytosol]
   Genes: bin90.fa_assembly.RAST.CDS.1441 and bin90.fa_assembly.RAST.CDS.691_mRNA and bin90.fa_assembly.RAST.CDS.691 and bin90.fa_assembly.RAST.CDS.1440 and bin90.fa_assembly.RAST.CDS.1441_mRNA and bin90.fa_assembly.RAST.CDS.1440_mRNA

3. N-Acetyl-D-glucosamine transport via PEP:Pyr PTS (rxn05485_c0)
   Phosphoenolpyruvate [cytosol] + N-Acetyl-D-glucosamine [extracellular space] <=> Pyruvate [cytosol] + N-Acetyl-D-glucosamine 6-phosphate [cytosol]
   Genes: bin90.fa_assembly.RAST.CDS.1441 and bin90.fa_assembly.RAST.CDS.691_mRNA and bin90.fa_assembly.RAST.CDS.691 and bin90.fa_assembly.RAST.CDS.1440 and bin90.fa_assembly.RAST.CDS.1441_mRNA and bin90.fa_assembly.RAST.CDS.1440_mRNA

4. arbutin transport via PEP:Pyr PTS (rxn05501_c0)
   Phosphoenolpyruvate [cytosol] + Ursin [extracellular space] <=> Pyruvate [cytosol] + Arbutin-6P [cytosol]
   Genes: bin90.fa_assembly.RAST.CDS.1441 and bin90.fa_assembly.RAST.CDS.691_mRNA and bin90.fa_assembly.RAST.CDS.691 and bin90.fa_assembly.RAST.CDS.1440 and bin90.fa_assembly.RAST.CDS.1441_mRNA and bin90.fa_assembly.RAST.CDS.1440_mRNA

5. D-mannose transport via PEP:Pyr PTS (rxn05610_c0)
   Phosphoenolpyruvate [cytosol] + D-Mannose [extracellular space] <=> Pyruvate [cytosol] + D-mannose-6-phosphate [cytosol]
   Genes: bin90.fa_assembly.RAST.CDS.1441 and bin90.fa_assembly.RAST.CDS.691_mRNA and bin90.fa_assembly.RAST.CDS.691 and bin90.fa_assembly.RAST.CDS.1440 and bin90.fa_assembly.RAST.CDS.1441_mRNA and bin90.fa_assembly.RAST.CDS.1440_mRNA

6. trehalose transport via PEP:Pyr PTS (rxn02005_c0)
   Phosphoenolpyruvate [cytosol] + TRHL [extracellular space] <=> Pyruvate [cytosol] + Trehalose 6-phosphate [cytosol]
   Genes: bin90.fa_assembly.RAST.CDS.1441 and bin90.fa_assembly.RAST.CDS.691_mRNA and bin90.fa_assembly.RAST.CDS.691 and bin90.fa_assembly.RAST.CDS.1440 and bin90.fa_assembly.RAST.CDS.1441_mRNA and bin90.fa_assembly.RAST.CDS.1440_mRNA

7. oligopeptide-transporting ATPase (rxn05539_c0), EC 3.6.3.23
   H2O [cytosol] + ATP [cytosol] + Cys-Gly [extracellular space] => ADP [cytosol] + Phosphate [cytosol] + H+ [cytosol] + Cys-Gly [cytosol]
   Genes: bin90.fa_assembly.RAST.CDS.856 and bin90.fa_assembly.RAST.CDS.584 and bin90.fa_assembly.RAST.CDS.856_mRNA and bin90.fa_assembly.RAST.CDS.2393 and bin90.fa_assembly.RAST.CDS.2393_mRNA and bin90.fa_assembly.RAST.CDS.584_mRNA

8. nonpolar-amino-acid-transporting ATPase (rxn05219_c0), EC 3.6.3.22
   H2O [cytosol] + ATP [cytosol] + L-Methionine [extracellular space] => ADP [cytosol] + Phosphate [cytosol] + L-Methionine [cytosol] + H+ [cytosol]
   Genes: bin90.fa_assembly.RAST.CDS.1537

9. Transport of deoxyadenosine, extracellular (rxn05317_c0)
   H+ [extracellular space] + Deoxyadenosine [extracellular space] <=> H+ [cytosol] + Deoxyadenosine [cytosol]
   Genes: bin90.fa_assembly.RAST.CDS.1347_mRNA and bin90.fa_assembly.RAST.CDS.1347

10. Transport of deoxycytidine, extracellular (rxn05205_c0)
   H+ [extracellular space] + Deoxycytidine [extracellular space] <=> H+ [cytosol] + Deoxycytidine [cytosol]
   Genes: bin90.fa_assembly.RAST.CDS.1347_mRNA and bin90.fa_assembly.RAST.CDS.1347

11. spermidine transport via ABC system (rxn05175_c0), EC 3.6.3.31
   H2O [cytosol] + ATP [cytosol] + Spermidine [extracellular space] => ADP [cytosol] + Phosphate [cytosol] + H+ [cytosol] + Spermidine [cytosol]
   Genes: bin90.fa_assembly.RAST.CDS.1312 and bin90.fa_assembly.RAST.CDS.1310_mRNA and bin90.fa_assembly.RAST.CDS.1311_mRNA and bin90.fa_assembly.RAST.CDS.1312_mRNA and bin90.fa_assembly.RAST.CDS.1313_mRNA and bin90.fa_assembly.RAST.CDS.1311 and bin90.fa_assembly.RAST.CDS.1310 and bin90.fa_assembly.RAST.CDS.510 and bin90.fa_assembly.RAST.CDS.1313 and bin90.fa_assembly.RAST.CDS.510_mRNA

12. Xanthine ion-coupled transport (rxn05202_c0), EC 2.A.40.-.-
   H+ [extracellular space] + XAN [extracellular space] <=> H+ [cytosol] + XAN [cytosol]
   Genes: bin90.fa_assembly.RAST.CDS.1066 and bin90.fa_assembly.RAST.CDS.1066_mRNA

13. cytosine transport in via proton symport (rxn05527_c0)
   H+ [extracellular space] + Cytosine [extracellular space] <=> H+ [cytosol] + Cytosine [cytosol]
   Genes: bin90.fa_assembly.RAST.CDS.99_mRNA and bin90.fa_assembly.RAST.CDS.99

14. Crotono-betaine ABC transport (rxn05192_c0)
   H2O [cytosol] + ATP [cytosol] + crotonobetaine [extracellular space] => ADP [cytosol] + Phosphate [cytosol] + H+ [cytosol] + crotonobetaine [cytosol]
   Genes: bin90.fa_assembly.RAST.CDS.157_mRNA and bin90.fa_assembly.RAST.CDS.157 and bin90.fa_assembly.RAST.CDS.156_mRNA and bin90.fa_assembly.RAST.CDS.156

15. D-alanyl-D-alanine (DalaDala) transport via ABC system (periplasm) (rxn08098_c0), EC 3.6.3.23
   H2O [cytosol] + ATP [cytosol] + Ala-Ala [extracellular space] => ADP [cytosol] + Phosphate [cytosol] + H+ [cytosol] + Ala-Ala [cytosol]
   Genes: bin90.fa_assembly.RAST.CDS.584 and bin90.fa_assembly.RAST.CDS.584_mRNA

16. formate transport in via proton symport (rxn05559_c0)
   Formate [extracellular space] + H+ [extracellular space] <=> Formate [cytosol] + H+ [cytosol]

17. acetaldehyde transport via diffusion (extracellular to periplasm) (rxn08032_c0)
   Acetaldehyde [cytosol] <=> Acetaldehyde [extracellular space]

18. h2s transport (periplasm) (rxn08689_c0)
   H2S [cytosol] <=> H2S [extracellular space]

19. thiamine transport via ABC system (rxn05177_c0), EC 7.6.2.p
   H2O [cytosol] + ATP [cytosol] + Thiamin [extracellular space] => ADP [cytosol] + Phosphate [cytosol] + H+ [cytosol] + Thiamin [cytosol]